Path2Models BMID000000140630: Peptidoglycan biosynthesis
Organism: Streptococcus pyogenes MGAS15252
17 reactions and 15 genes.
The model assigns no subsystems; reactions are grouped by the KEGG pathway of their KEGG reaction, so a group may be only a fragment of its pathway. Arrows are two-way because the pipeline did not curate directions.

- H(+) + UDP-N-acetylmuramoyl-L-alanyl-D-glutamyl-6-carboxy-L-lysyl-D-alanyl-D-alanine + ADP + phosphate <=> UDP-N-acetylmuramoyl-L-alanyl-D-gamma-glutamyl-meso-2,6-diaminoheptanedioate(4-) + ATP + D-alanyl-D-alanine in the intracellular. UDP-N-acetylmuramoyl-L-alanyl-D-glutamyl-meso-2,6-diaminoheptanedioate:D-alanyl-D-alanine ligase(ADP-forming) (EC 6.3.2.10, 6.3.2.15), encoded by MGAS15252_1096.
- H(+) + D-alanyl-D-alanine + ADP + phosphate <=> 2 D-alanine zwitterion + ATP in the intracellular. D-alanine:D-alanine ligase (ADP-forming) (EC 6.3.2.4), encoded by MGAS15252_1097.
- H(+) + ADP + UDP-N-acetyl-alpha-D-muramoyl-L-alanyl-gamma-D-glutamyl-L-lysyl-D-alanyl-D-alanine + phosphate <=> ATP + D-alanyl-D-alanine + UDP-N-acetylmuramoyl-L-alanyl-D-gamma-glutamyl-L-lysine(3-) in the intracellular. UDP-N-acetylmuramoyl-L-alanyl-D-glutamyl-L-lysine:alanyl-D-alanine ligase (ADP-forming) (EC 6.3.2.10), encoded by MGAS15252_1096.
- H(+) + ADP + UDP-N-acetylmuramoyl-L-alanyl-D-gamma-glutamyl-L-lysine(3-) + phosphate <=> ATP + L-lysinium(1+) + UDP-N-acetylmuramoyl-L-alanyl-D-glutamate(4-) in the intracellular. UDP-N-acetylmuramoyl-L-alanyl-D-glutamate:L-lysine gamma-ligase (ADP-forming) (EC 6.3.2.7), encoded by MGAS15252_0351.
- H(+) + UDP-N-acetylmuramoyl-L-alanyl-D-gamma-glutamyl-meso-2,6-diaminoheptanedioate(4-) + ADP + phosphate <=> ATP + meso-2,6-diaminopimelic acid dizwitterion + UDP-N-acetylmuramoyl-L-alanyl-D-glutamate(4-) in the intracellular. UDP-N-acetylmuramoyl-L-alanyl-D-glutamate:(L)-meso-2,6-diaminoheptanedioate gamma-ligase (ADP-forming) (EC 6.3.2.13), encoded by MGAS15252_0787.
- H(+) + ADP + phosphate + UDP-N-acetylmuramoyl-L-alanyl-D-glutamate(4-) <=> UDP-N-acetylmuramoyl-L-alaninate(3-) + ATP + D-glutamate in the intracellular. UDP-N-acetylmuramoyl-L-alanine:D-glutamate ligase(ADP-forming) (EC 6.3.2.9), encoded by MGAS15252_1137.
- H(+) + UDP-N-acetylmuramoyl-L-alaninate(3-) + ADP + phosphate <=> ATP + L-alanine zwitterion + UDP-N-acetyl-alpha-D-muramate in the intracellular. UDP-N-acetylmuramate:L-alanine ligase (ADP-forming) (EC 6.3.2.8), encoded by MGAS15252_0318.
- H(+) + NADH(2-) + UDP-N-acetyl-3-O-(1-carboxylatovinyl)-alpha-D-glucosamine <=> UDP-N-acetyl-alpha-D-muramate + NAD(+) in the intracellular. UDP-N-acetylmuramate:NADP+ oxidoreductase (EC 1.1.1.158), encoded by MGAS15252_0827.
- H(+) + UDP-N-acetyl-3-O-(1-carboxylatovinyl)-alpha-D-glucosamine + NADPH <=> NADP(+) + UDP-N-acetyl-alpha-D-muramate in the intracellular. UDP-N-acetylmuramate:NADP+ oxidoreductase (EC 1.1.1.158), encoded by MGAS15252_0827.
- H2O + Undecaprenyl diphosphate <=> H(+) + ditrans,octacis-undecaprenyl phosphate + phosphate in the intracellular. undecaprenyl-diphosphate phosphohydrolase (EC 3.6.1.27), encoded by MGAS15252_0264.
- undecaprenyldiphosphonato-N-acetylmuramoyl-L-alanyl-D-gamma-glutamyl-L-lysyl-D-alanyl-D-alanine + UMP(2-) <=> UDP-N-acetyl-alpha-D-muramoyl-L-alanyl-gamma-D-glutamyl-L-lysyl-D-alanyl-D-alanine + ditrans,octacis-undecaprenyl phosphate in the intracellular. UDPMurAc(oyl-L-Ala-D-gamma-Glu-L-Lys-D-Ala-D-Ala):undecaprenyl-phosphate phospho-N-acetylmuramoyl-pentapeptide-transferase (EC 2.7.8.13), encoded by MGAS15252_1261.
- UDP-N-acetylmuramoyl-L-alanyl-D-glutamyl-6-carboxy-L-lysyl-D-alanyl-D-alanine + ditrans,octacis-undecaprenyl phosphate <=> N-acetylmuramoyl-L-alanyl-D-glutamyl-meso-2,6-diaminopimelyl-D-alanyl-D-alanine-diphosphoundecaprenol + UMP(2-) in the intracellular. UDP-N-acetylmuramoyl-L-alanyl-gamma-D-glutamyl-meso-2,6-diaminopimeloyl-D-alanyl-D-alanine:undecaprenyl-phosphate phospho-N-acetylmuramoyl-pentapeptide-transferase (EC 2.7.8.13), encoded by MGAS15252_1261.
- H(+) + N-acetylmuramoyl-L-alanyl-D-glutamyl-meso-2,6-diaminopimelyl-D-alanyl-D-alanine-diphosphoundecaprenyl-N-acetylglucosamine + UDP <=> N-acetylmuramoyl-L-alanyl-D-glutamyl-meso-2,6-diaminopimelyl-D-alanyl-D-alanine-diphosphoundecaprenol + UDP-N-acetyl-alpha-D-glucosamine(2-) in the intracellular. UDP-N-acetyl-D-glucosamine:undecaprenyl-diphospho-N-acetylmuramoyl-L-alanyl-gamma-D-glutamyl-meso-2,6-diaminopimeloyl-D-alanyl-D-alanine 4-beta-N-acetylglucosaminlytransferase (EC 2.4.1.227), encoded by MGAS15252_1136.
- UDP-N-acetyl-alpha-D-glucosamine(2-) + phosphoenolpyruvate <=> UDP-N-acetyl-3-O-(1-carboxylatovinyl)-alpha-D-glucosamine + phosphate in the intracellular. Phosphoenolpyruvate:UDP-N-acetyl-D-glucosamine 1-carboxyvinyl-transferase (EC 2.5.1.7), encoded by MGAS15252_0612 or MGAS15252_1046.
- H(+) + undecaprenyldiphosphonato-N-acetyl-(N-acetylglucosaminyl)muramoyl-L-alanyl-gamma-D-glutamyl-L-lysyl-D-alanyl-D-alanine + UDP <=> undecaprenyldiphosphonato-N-acetylmuramoyl-L-alanyl-D-gamma-glutamyl-L-lysyl-D-alanyl-D-alanine + UDP-N-acetyl-alpha-D-glucosamine(2-) in the intracellular. UDP-N-acetyl-D-glucosamine:N-acetyl-alpha-D-muramyl(oyl-L-Ala-gamma-D-Glu-L-Lys-D-Ala-D-Ala)-diphosphoundecaprenol 4-beta-N-acetylglucosaminlytransferase (EC 2.4.1.227), encoded by MGAS15252_1136.
- Undecaprenyl-diphospho-N-acetylmuramoyl-(N-acetylglucosamine)-L-alanyl-gamma-D-glutamyl-L-lysyl-(L-alanyl-L-alanyl)-D-alanyl-D-alanine + tRNA(Ala) <=> Undecaprenyl-diphospho-N-acetylmuramoyl-(N-acetylglucosamine)-L-alanyl-gamma-D-glutamyl-L-lysyl-(L-alanyl)-D-alanyl-D-alanine + Ala-tRNA(Ala) in the intracellular. L-alanyl-tRNA:undecaprenyl-diphospho-N-acetylmuramoyl-(N-acetylglucosamine)-L-alanyl-gamma-D-glutamyl-L-lysyl-(L-alanyl)-D-alanyl-D-alanine alanyltransferase (EC 2.3.2.-), encoded by MGAS15252_0536.
- undecaprenyldiphosphonato-N-acetyl-(N-acetylglucosaminyl)muramoyl-L-alanyl-gamma-D-glutamyl-L-lysyl-D-alanyl-D-alanine + Ala-tRNA(Ala) <=> Undecaprenyl-diphospho-N-acetylmuramoyl-(N-acetylglucosamine)-L-alanyl-gamma-D-glutamyl-L-lysyl-(L-alanyl)-D-alanyl-D-alanine + tRNA(Ala) in the intracellular. L-alanyl-tRNA:undecaprenyl-diphospho-N-acetylmuramoyl-(N-acetylglucosamine)-L-alanyl-gamma-D-glutamyl-L-lysyl-D-alanyl-D-alanine N6-alanyltransferase (EC 2.3.2.10), encoded by MGAS15252_0537 or MGAS15252_0917.

Genes: MGAS15252_1096, MGAS15252_0787, MGAS15252_0318, MGAS15252_1137, MGAS15252_1097, MGAS15252_0612, MGAS15252_1046, MGAS15252_0827, MGAS15252_0264, MGAS15252_1136, MGAS15252_1261, MGAS15252_0351, MGAS15252_0536, MGAS15252_0537, MGAS15252_0917